A KEGG organism pathway
Organism: Pseudomonas brenneri (Prokaryotes > Bacteria > other Gammaproteobacteria > Pseudomonas)
The steps and any description are KEGG's general ones. This genome's genes are matched to them by orthology.

Reaction sequence 1:
1) Nitrate => Nitrite. Nitrite + Acceptor + H2O <=> Nitrate + Reduced acceptor (R00798, EC 1.7.99.-). Catalysed by nitrate reductase / nitrite oxidoreductase, alpha subunit: QDY63_16790; nitrate reductase / nitrite oxidoreductase, beta subunit: narH (QDY63_16785); assimilatory nitrate reductase catalytic subunit: QDY63_21080; nitrate reductase gamma subunit: narI (QDY63_16775).
2) Nitrite => Nitric oxide. Nitric oxide + H2O + Ferricytochrome c <=> Nitrite + Ferrocytochrome c + H+ (R00783, EC 1.7.2.1). Catalysed by nitrite reductase (NO-forming) / hydroxylamine reductase: nirS (QDY63_16925). Alternatively: Nitric oxide + H2O + Oxidized azurin <=> Nitrite + Reduced azurin + H+ (R00785, EC 1.7.2.1). Catalysed by nitrite reductase (NO-forming) / hydroxylamine reductase: nirS.
3) Nitric oxide => Nitrous oxide. 2 Nitric oxide + 2 Ferrocytochrome c + 2 H+ <=> Nitrous oxide + 2 Ferricytochrome c + H2O (R00294, EC 1.7.2.5). Catalysed by nitric oxide reductase subunit C: QDY63_14190; nitric oxide reductase subunit B: QDY63_14195.
4) Nitrous oxide => Nitrogen. Nitrogen + 2 Ferricytochrome c + H2O <=> Nitrous oxide + 2 Ferrocytochrome c + 2 H+ (R02804, EC 1.7.2.4). Catalysed by nitrous-oxide reductase: nosZ (QDY63_13725).

Reaction sequence 2:
1) Nitrate => Nitrite. Reaction R00798 (QDY63_16790, narH, QDY63_21080, narI), as in step 1 of reaction sequence 1. Alternatively: Nitrate + Hydroquinone <=> Nitrite + Quinone + H2O (R09497, EC 1.7.5.1). Catalysed by nitrate reductase / nitrite oxidoreductase, alpha subunit: QDY63_16790; nitrate reductase / nitrite oxidoreductase, beta subunit: narH; nitrate reductase gamma subunit: narI.
2) Nitrite => Ammonia. Ammonia + 3 NAD+ + 2 H2O <=> Nitrite + 3 NADH + 3 H+ (R00787, EC 1.7.1.4). Catalysed by nitrite reductase [NAD(P)H] small subunit: nirD (QDY63_21075); nitrite reductase [NAD(P)H] large subunit: nirB (QDY63_21070).

This pathway is Nitrogen cycle - Pseudomonas brenneri.
KEGG pathway pbre01310
Class: Pathway map

Modules complete in this genome:
- Denitrification, nitrate => nitrogen (M00529)
- Assimilatory nitrate reduction, nitrate => ammonia (M00531)
